Phenylalanine metabolism in Staphylococcus aureus M0539
Subsystem of AGORA2 Staphylococcus aureus M0539, a genome-scale metabolic model of Staphylococcus aureus M0539, version 2.01. It holds 11 reactions and 11 genes.

1. 3-deoxy-D-arabino-heptulosonate 7-phosphate synthetase, EC 4.1.2.15
   D-Erythrose 4-phosphate + Water + Phosphoenolpyruvate -> 2-Dehydro-3-deoxy-D-arabino-heptonate 7-phosphate + hydrogenphosphate  (cytosol)
   Genes: unknown gene and U1S_RS12415 and unknown gene

2. 3-dehydroquinate synthase, EC 4.2.3.4
   2-Dehydro-3-deoxy-D-arabino-heptonate 7-phosphate -> 3-Dehydroquinate + hydrogenphosphate  (cytosol)
   Genes: U1S_RS10840

3. 3-dehydroquinate dehydratase, irreversible, EC 4.2.1.10
   3-Dehydroquinate -> 3-Dehydroshikimate + Water  (cytosol)
   Genes: U1S_RS16445

4. shikimate dehydrogenase, EC 1.1.1.25
   3-Dehydroshikimate + proton + Nicotinamide adenine dinucleotide phosphate - reduced <-> Nicotinamide adenine dinucleotide phosphate + Shikimate  (cytosol)
   Genes: U1S_RS11765

5. shikimate kinase, EC 2.7.1.71
   ATP + Shikimate -> ADP + proton + Shikimate 5-phosphate  (cytosol)
   Genes: 1158685.3.2338_1.peg

6. 3-phosphoshikimate 1-carboxyvinyltransferase, EC 2.5.1.19
   Phosphoenolpyruvate + Shikimate 5-phosphate <-> 5-O-(1-Carboxyvinyl)-3-phosphoshikimate + hydrogenphosphate  (cytosol)
   Genes: 1158685.3.2205_6.peg

7. chorismate synthase, EC 4.2.3.5
   5-O-(1-Carboxyvinyl)-3-phosphoshikimate -> chorismate + hydrogenphosphate  (cytosol)
   Genes: 1158685.3.2207.peg

8. chorismate mutase, EC 5.4.99.5
   chorismate -> Prephenate  (cytosol)
   Genes: 1158685.3.2527_10.peg

9. L-arogenate:2-oxoglutarate aminotransferase, EC 2.6.1.57
   L-Arogenate + Oxaloacetate <-> L-aspartate + Prephenate  (cytosol)
   Genes: 1158685.3.1475_17.peg or 1158685.3.31_21.peg

10. prephenate dehydratase, EC 4.2.1.51
   proton + Prephenate -> Carbon dioxide + Water + keto-phenylpyruvate  (cytosol)
   Genes: 1158685.3.2702_13.peg

11. Phenylalanine Transaminase, EC 2.6.1.1, 2.6.1.42, 2.6.1.5, 2.6.1.57, 2.6.1.58, 2.6.1.9
   2-Oxoglutarate + L-phenylalanine <-> L-glutamate + keto-phenylpyruvate  (cytosol)
   Genes: 1158685.3.1475_17.peg or 1158685.3.31_21.peg

Genes: 1158685.3.2527_10.peg, 1158685.3.2207.peg, U1S_RS12415, U1S_RS10840, U1S_RS16445, 1158685.3.1475_17.peg, 1158685.3.31_21.peg, 1158685.3.2702_13.peg, 1158685.3.2205_6.peg, U1S_RS11765, 1158685.3.2338_1.peg